Lipopolysaccharide biosynthesis in an organism or community that the file does not name
Subsystem of 1496.3072.PATRIC.KEGGprot.bhi (csbl/cdifficile_diet_interactions), a genome-scale metabolic model of an organism or community that the file does not name. It holds 4 reactions and 4 genes.
The model file names no subsystems; reactions are grouped by the subsystem or pathway that their identifiers have in BiGG, VMH, KEGG or MetaCyc, so a group may be only a fragment of its pathway.
Identifiers like bacc:BRDCF_p905 are KEGG genes, often of other species, which seem to stand in for this genome's matching genes.

1. Udp-2,3-Bis(3-Hydroxytetradecanoyl)Glucosamine:2,3-Bis-(3-Hydroxytetradecanoyl)-Alpha-D-Glucosaminyl-1-Phosphate 2,3-Bis(3-Hydroxytetradecanoyl)-Glucosaminyltransferase, EC 2.4.1.182
   UDP-2,3-bis(3-hydroxytetradecanoyl)glucosamine + Lipid X <-> Lipid A disaccharide + UDP  (cytosol)
   Genes: bacc:BRDCF_p905

2. 3-Deoxy-Manno-Octulosonate-8-Phosphatase, EC 3.1.3.45
   3-Deoxy-D-manno-octulosonate8-phosphate + H2O -> Phosphate + KDO  (cytosol)
   Genes: era:ERE_05920

3. CTP:3-deoxy-D-manno-octulosonate cytidylyltransferase, EC 2.7.7.38
   KDO + CTP -> CMP-KDO + PPi + H+  (cytosol)
   Genes: cmed:FE773_05215

4. Endotoxin Synthesis (myristoyl transferase), EC 2.3.1.-
   kdo2-lipid a + ACP <-> Lauroyl-KDO2-lipid IV(A) + Myristoyl-ACP  (cytosol)
   Genes: btrh:F543_17070

Genes: cmed:FE773_05215, bacc:BRDCF_p905, era:ERE_05920, btrh:F543_17070